nicotine biosynthesis in Anaerostipes caccae L1-92
Subsystem of Generated by homology with MetaCyc database (JunGeng/Microbiota-D3), a genome-scale metabolic model of Anaerostipes caccae L1-92. It holds 3 reactions and 3 genes.

1. L-aspartate oxidase, EC 1.4.3.16
   L-aspartate + oxygen -> hydrogen peroxide + 2-iminosuccinate + H+  (system)
   Genes: WP_006566178.1
   Rhea 25877; KEGG R00481, R00357

2. quinolinate synthase, EC 2.5.1.72
   glycerone phosphate + 2-iminosuccinate -> phosphate + quinolinate + 2 H2O  (system)
   Genes: nadA [WP_006566179.1]
   Rhea 25889; KEGG R04292

3. quinolinate phosphoribosyl transferase (decarboxylating);quinolinate phosphoribosyltransferase (decarboxylating);nicotinate-nucleotide pyrophosphorylase, EC 2.4.2.19
   2 H+ + 5-phospho-alpha-D-ribose 1-diphosphate + quinolinate -> CO2 + beta-nicotinate D-ribonucleotide + diphosphate  (system)
   Genes: WP_006566177.1
   Rhea 12735; KEGG R03348

Genes: WP_006566178.1, WP_006566177.1, nadA